Novobiocin biosynthesis in Nitrososphaera gargensis (strain Ga9.2)
Subsystem of Path2Models BMID000000142424, a genome-scale metabolic model of Nitrososphaera gargensis (strain Ga9.2). It holds 2 reactions and 3 genes.
The model assigns no subsystems; reactions are grouped by the KEGG pathway of their KEGG reaction, so a group may be only a fragment of its pathway. Arrows are two-way because the pipeline did not curate directions.

1. L-tyrosine:2-oxoglutarate aminotransferase (MNXR32524_i), EC 2.6.1.1, 2.6.1.5, 2.6.1.57, 2.6.1.9
   2-oxoglutarate + L-tyrosine zwitterion <-> 3-(4-hydroxyphenyl)pyruvate + L-glutamate  (intracellular)
   Genes: NGAR_RS07620 or hisC

2. Prephenate:NAD+ oxidoreductase(decarboxylating) (MNXR4402_i), EC 1.3.1.12, 1.3.1.43, 1.3.1.52
   prephenate + NAD(+) <-> NADH(2-) + CO(2) + 3-(4-hydroxyphenyl)pyruvate  (intracellular)
   Genes: NGAR_RS07625

Genes: NGAR_RS07620, hisC, NGAR_RS07625